Path2Models BMID000000142547: Thiamine metabolism
Organism: Methanosarcina mazei Tuc01
7 reactions and 6 genes.
The model assigns no subsystems; reactions are grouped by the KEGG pathway of their KEGG reaction, so a group may be only a fragment of its pathway. Arrows are two-way because the pipeline did not curate directions.

- L-cysteine zwitterion + [Enzyme]-cysteine <=> L-alanine zwitterion + [Enzyme]-S-sulfanylcysteine in the intracellular. L-cysteine:[ThiI] sulfurtransferase (EC 2.8.1.7), encoded by nifS [MmTuc01_0115].
- [Enzyme]-S-sulfanylcysteine + C15813 <=> C15814 in the intracellular. R07461, encoded by thiI [MmTuc01_2567].
- H(+) + ADP + 4-methyl-5-(2-phosphonatooxyethyl)thiazole(2-) <=> ATP + 5-(2-hydroxyethyl)-4-methylthiazole in the intracellular. ATP:4-methyl-5-(2-hydroxyethyl)-thiazole 2-phosphotransferase (EC 2.7.1.50), encoded by MMTUC01_RS15230 [MmTuc01_3336].
- 2-Methyl-4-amino-5-hydroxymethylpyrimidine diphosphate + ADP <=> ATP + 4-amino-2-methyl-5-phosphonatomethylpyrimidine(2-) in the intracellular. ATP:4-amino-2-methyl-5-phosphomethylpyrimidine phosphotransferase (EC 2.7.4.7), encoded by thiD [MmTuc01_0345].
- H(+) + ADP + 4-amino-2-methyl-5-phosphonatomethylpyrimidine(2-) <=> ATP + 4-amino-5-hydroxymethyl-2-methylpyrimidine in the intracellular. ATP:4-amino-5-hydroxymethyl-2-methylpyrimidine 5-phosphotransferase (EC 2.7.1.49), encoded by thiD [MmTuc01_0345].
- 4-amino-5-hydroxymethyl-2-methylpyrimidine <=> 5-amino-1-(5-phosphonato-D-ribosyl)imidazol-3-ium in the intracellular. R03472, encoded by thiC [MmTuc01_0192] or thiC [MmTuc01_1050].
- H(+) + 2-Methyl-4-amino-5-hydroxymethylpyrimidine diphosphate + 4-methyl-5-(2-phosphonatooxyethyl)thiazole(2-) <=> diphosphate(3-) + thiamine(1+) monophosphate(2-) in the intracellular. 2-methyl-4-amino-5-hydroxymethylpyrimidine-diphosphate:4-methyl-5-(2-phosphoethyl)-thiazole 2-methyl-4-aminopyridine-5-methenyltransferase (EC 2.5.1.3), encoded by thiE [MmTuc01_3337].